Citrate cycle (TCA cycle) in Pyrococcus kodakaraensis (strain ATCC BAA-918 / JCM 12380 / KOD1)
Subsystem of Path2Models BMID000000140916, a genome-scale metabolic model of Pyrococcus kodakaraensis (strain ATCC BAA-918 / JCM 12380 / KOD1). It holds 18 reactions and 26 genes.
The model assigns no subsystems; reactions are grouped by the KEGG pathway of their KEGG reaction, so a group may be only a fragment of its pathway. Arrows are two-way because the pipeline did not curate directions.

reaction | equation | compartment | EC | gene rule | PMID
(S)-malate hydro-lyase (fumarate-forming) | H2O + fumarate(2-) <-> (S)-malate | intracellular | 4.2.1.2 | TK_RS09850 or TK_RS09855 or MetaCyc_GH72_2006_MONOMER or MetaCyc_GH72_2007_MONOMER | -
(S)-malate:NAD+ oxidoreductase | H(+) + NADH(2-) + oxaloacetate <-> NAD(+) + (S)-malate | intracellular | 1.1.1.299, 1.1.1.37, 1.1.1.38 | - | -
enzyme N6-(dihydrolipoyl)lysine:NAD+ oxidoreductase | H(+) + NADH(2-) + Enzyme N6-(lipoyl)lysine <-> dihydrolipoylprotein + NAD(+) | intracellular | 1.8.1.4 | TK_RS04040 or TK_RS04045 or TK_RS05525 or TK_RS05530 or TK_RS05535 or TK_RS05540 or TK_RS05555 or TK_RS05560 or TK_RS05565 or porD or porA or porB | -
succinyl-CoA:enzyme N6-(dihydrolipoyl)lysine S-succinyltransferase | dihydrolipoylprotein + succinyl-CoA(5-) <-> CoA + [Dihydrolipoyllysine-residue succinyltransferase] S-succinyldihydrolipoyllysine | intracellular | 2.3.1.61 | TK_RS04040 or TK_RS04045 or TK_RS05525 or TK_RS05530 or TK_RS05535 or TK_RS05540 or TK_RS05555 or TK_RS05560 or TK_RS05565 | -
R03316 | [Dihydrolipoyllysine-residue succinyltransferase] S-succinyldihydrolipoyllysine + Thiamine diphosphate <-> 3-Carboxy-1-hydroxypropyl-ThPP + Enzyme N6-(lipoyl)lysine | intracellular | 1.2.4.2 | TK_RS04040 or TK_RS04045 or TK_RS05525 or TK_RS05530 or TK_RS05535 or TK_RS05540 or TK_RS05555 or TK_RS05560 or TK_RS05565 | -
R00621 | 2 H(+) + 2-oxoglutarate + Thiamine diphosphate <-> CO(2) + 3-Carboxy-1-hydroxypropyl-ThPP | intracellular | 1.2.4.2 | TK_RS04040 or TK_RS04045 or TK_RS05525 or TK_RS05530 or TK_RS05535 or TK_RS05540 or TK_RS05555 or TK_RS05560 or TK_RS05565 | -
GTP:oxaloacetate carboxy-lyase (adding GTP;phosphoenolpyruvate-forming) | H(+) + oxaloacetate + GTP <-> CO(2) + GDP(2-) + phosphoenolpyruvate | intracellular | 4.1.1.32 | TK_RS06975 or MetaCyc_GH72_1426_MONOMER | -
ITP:oxaloacetate carboxy-lyase (adding ITP; phosphoenolpyruvate-forming) | H(+) + CO(2) + phosphoenolpyruvate + IDP <-> ITP(3-) + oxaloacetate | intracellular | 4.1.1.32, 4.1.1.49 | TK_RS06975 | -
Pyruvate:carbon-dioxide ligase (ADP-forming) | pyruvate + ATP + bicarbonate <-> H(+) + oxaloacetate + ADP + phosphate | intracellular | 6.4.1.1 | oadA or TK_RS08110 or MetaCyc_GH72_1003_MONOMER | -
ATP:oxaloacetate carboxy-lyase (transphosphorylating;phosphoenolpyruvate-forming) | CO(2) + ADP + phosphoenolpyruvate <-> ATP + oxaloacetate | intracellular | 4.1.1.49 | TK_RS06975 | -
acetyl-CoA:oxaloacetate C-acetyltransferase (thioester-hydrolysing) | H2O + acetyl-CoA(4-) + oxaloacetate <-> H(+) + CoA + citrate | intracellular | 2.3.3.1, 2.3.3.3, 4.1.3.7 | - | -
citrate hydro-lyase (cis-aconitate-forming) | H2O + cis-aconitate(3-) <-> citrate | intracellular | 4.2.1.3, 4.2.1.4 | - | -
pyruvate:ferredoxin 2-oxidoreductase (CoA-acetylating) | H(+) + CO(2) + reduced ferredoxin + acetyl-CoA(4-) <-> CoA + oxidized ferredoxin + pyruvate | intracellular | 1.2.7.-, 1.2.7.1 | porD or porA or porB or hypD or MetaCyc_GH72_2026_MONOMER or MetaCyc_GH72_2020_MONOMER or MetaCyc_GH72_2024_MONOMER or MetaCyc_GH72_2025_MONOMER | -
2-oxoglutarate:ferredoxin oxidoreductase (decarboxylating) | 2 H(+) + CO(2) + 2 reduced ferredoxin + succinyl-CoA(5-) <-> CoA + 2 oxidized ferredoxin + 2-oxoglutarate | intracellular | 1.2.7.3 | TK_RS04040 or TK_RS04045 or TK_RS05525 or TK_RS05530 or TK_RS05535 or TK_RS05540 or TK_RS05555 or TK_RS05560 or TK_RS05565 | -
oxalosuccinate carboxy-lyase (2-oxoglutarate-forming) | H(+) + oxalatosuccinate(3-) <-> CO(2) + 2-oxoglutarate | intracellular | 1.1.1.41, 1.1.1.42, 4.1.1.- | - | -
pyruvate:thiamin diphosphate acetaldehydetransferase (decarboxylating) | H(+) + H(+) + pyruvate + Thiamine diphosphate <-> CO(2) + 2-Hydroxyethyl-ThPP | intracellular | 1.2.4.1, 2.2.1.6, 4.1.1.1 | porD or porA or porB | -
R03270 | H(+) + [Dihydrolipoyllysine-residue acetyltransferase] S-acetyldihydrolipoyllysine + Thiamine diphosphate <-> 2-Hydroxyethyl-ThPP + Enzyme N6-(lipoyl)lysine | intracellular | 1.2.4.1 | porD or porA or porB | -
acetyl-CoA:enzyme N6-(dihydrolipoyl)lysine S-acetyltransferase | dihydrolipoylprotein + acetyl-CoA(4-) <-> CoA + [Dihydrolipoyllysine-residue acetyltransferase] S-acetyldihydrolipoyllysine | intracellular | 2.3.1.12 | porD or porA or porB | -